Pathway: Biosynthesis of amino acids - Salmonella enterica subsp. enterica serovar Typhimurium 798
KEGG pathway sef01230
Organism: Salmonella enterica subsp. enterica serovar Typhimurium 798 (Prokaryotes > Bacteria > Enterobacteria > Salmonella)
Projected from a reference pathway through KEGG orthologs, so not all of it need apply to this organism.
Class: Pathway map

This map presents a modular architecture of the biosynthesis pathways of twenty amino acids, which may be viewed as consisting of the core part and its extensions. The core part is the KEGG module for conversion of three-carbon compounds from glyceraldehyde-3P to pyruvate, together with the pathways around serine and glycine. This KEGG module is the most conserved one in the KEGG MODULE database and is found in almost all the completely sequenced genomes. The extensions are the pathways containing the reaction modules RM001, RM033, RM032, and RM002 for biosynthesis of branched-chain amino acids (left) and basic amino acids (bottom), and the pathways for biosynthesis of histidine and aromatic amino acids (top right). It is interesting to note that the so-called essential amino acids that cannot be synthesized in human and other organisms generally appear in these extensions. Furthermore, the bottom extension of basic amino acids appears to be most divergent containing multiple pathways for lysine biosynthesis and multiple gene sets for arginine biosynthesis.

Valine/isoleucine biosynthesis, pyruvate => valine / 2-oxobutanoate => isoleucine (module M00019, complete in this genome):
1. Pyruvate => (S)-2-Acetolactate. (S)-2-Acetolactate + CO2 <=> 2 Pyruvate (R00226, EC 2.2.1.6). Catalysed by acetolactate synthase I/II/III large subunit: ilvI (UMN798_0128), ilvB (UMN798_4126), ilvG (UMN798_4238); acetolactate synthase I/III small subunit: ilvH (UMN798_0129), ilvN (UMN798_4125); acetolactate synthase II small subunit: ilvM (UMN798_4239).
2. (S)-2-Acetolactate <=> 3-Hydroxy-3-methyl-2-oxobutanoic acid (R05071, EC 1.1.1.86). Catalysed by ketol-acid reductoisomerase: ilvC (UMN798_4246).
3. 3-Hydroxy-3-methyl-2-oxobutanoic acid => (R)-2,3-Dihydroxy-3-methylbutanoate. (R)-2,3-Dihydroxy-3-methylbutanoate + NADP+ <=> 3-Hydroxy-3-methyl-2-oxobutanoic acid + NADPH + H+ (R04440, EC 1.1.1.86). Catalysed by ketol-acid reductoisomerase: ilvC.
* Alternative to steps 2-3: (S)-2-Acetolactate => (R)-2,3-Dihydroxy-3-methylbutanoate. (R)-2,3-Dihydroxy-3-methylbutanoate + NADP+ <=> (S)-2-Acetolactate + NADPH + H+ (R04439, EC 1.1.1.86). Catalysed by ketol-acid reductoisomerase: ilvC.
4. (R)-2,3-Dihydroxy-3-methylbutanoate => 3-Methyl-2-oxobutanoic acid. (R)-2,3-Dihydroxy-3-methylbutanoate <=> 3-Methyl-2-oxobutanoic acid + H2O (R04441, EC 4.2.1.9). Catalysed by dihydroxy-acid dehydratase: UMN798_3834, ilvD (UMN798_4241).
5. 3-Methyl-2-oxobutanoic acid <=> L-Valine. L-Valine + 2-Oxoglutarate <=> 3-Methyl-2-oxobutanoic acid + L-Glutamate (R01214, EC 2.6.1.42). Catalysed by branched-chain amino acid aminotransferase: ilvE (UMN798_4240).
6. New starting compound: 2-Oxobutanoate => (S)-2-Aceto-2-hydroxybutanoate. Pyruvate + 2-Oxobutanoate <=> (S)-2-Aceto-2-hydroxybutanoate + CO2 (R08648, EC 2.2.1.6). Catalysed by acetolactate synthase I/II/III large subunit: ilvI, ilvB, ilvG; acetolactate synthase I/III small subunit: ilvH, ilvN; acetolactate synthase II small subunit: ilvM.
7. (S)-2-Aceto-2-hydroxybutanoate <=> (R)-3-Hydroxy-3-methyl-2-oxopentanoate (R05069, EC 1.1.1.86). Catalysed by ketol-acid reductoisomerase: ilvC.
8. (R)-3-Hydroxy-3-methyl-2-oxopentanoate => (R)-2,3-Dihydroxy-3-methylpentanoate. (R)-2,3-Dihydroxy-3-methylpentanoate + NADP+ <=> (R)-3-Hydroxy-3-methyl-2-oxopentanoate + NADPH + H+ (R05068, EC 1.1.1.86). Catalysed by ketol-acid reductoisomerase: ilvC.
9. (R)-2,3-Dihydroxy-3-methylpentanoate => (S)-3-Methyl-2-oxopentanoic acid. (R)-2,3-Dihydroxy-3-methylpentanoate <=> (S)-3-Methyl-2-oxopentanoic acid + H2O (R05070, EC 4.2.1.9). Catalysed by dihydroxy-acid dehydratase: UMN798_3834, ilvD.
10. (S)-3-Methyl-2-oxopentanoic acid <=> L-Isoleucine. L-Isoleucine + 2-Oxoglutarate <=> (S)-3-Methyl-2-oxopentanoic acid + L-Glutamate (R02199, EC 2.6.1.42). Catalysed by branched-chain amino acid aminotransferase: ilvE.

Lysine biosynthesis, succinyl-DAP pathway, aspartate => lysine (module M00016, complete in this genome):
1. L-Aspartate => 4-Phospho-L-aspartate. ATP + L-Aspartate <=> ADP + 4-Phospho-L-aspartate (R00480, EC 2.7.2.4). Catalysed by aspartate kinase: lysC (UMN798_4578); bifunctional aspartokinase / homoserine dehydrogenase 1: thrA (UMN798_0001); bifunctional aspartokinase / homoserine dehydrogenase 2: metL (UMN798_4446).
2. 4-Phospho-L-aspartate => L-Aspartate 4-semialdehyde. L-Aspartate 4-semialdehyde + Orthophosphate + NADP+ <=> 4-Phospho-L-aspartate + NADPH + H+ (R02291, EC 1.2.1.11). Catalysed by aspartate-semialdehyde dehydrogenase: asd (UMN798_3842).
3. L-Aspartate 4-semialdehyde => (2S,4S)-4-Hydroxy-2,3,4,5-tetrahydrodipicolinate. L-Aspartate 4-semialdehyde + Pyruvate <=> (2S,4S)-4-Hydroxy-2,3,4,5-tetrahydrodipicolinate + H2O (R10147, EC 4.3.3.7). Catalysed by 4-hydroxy-tetrahydrodipicolinate synthase: dapA (UMN798_2687).
4. (2S,4S)-4-Hydroxy-2,3,4,5-tetrahydrodipicolinate => 2,3,4,5-Tetrahydrodipicolinate. 2,3,4,5-Tetrahydrodipicolinate + NAD+ + H2O <=> (2S,4S)-4-Hydroxy-2,3,4,5-tetrahydrodipicolinate + NADH + H+ (R04198, EC 1.17.1.8). Catalysed by 4-hydroxy-tetrahydrodipicolinate reductase: dapB (UMN798_0072). Alternatively: 2,3,4,5-Tetrahydrodipicolinate + NADP+ + H2O <=> (2S,4S)-4-Hydroxy-2,3,4,5-tetrahydrodipicolinate + NADPH + H+ (R04199, EC 1.17.1.8). Catalysed by 4-hydroxy-tetrahydrodipicolinate reductase: dapB.
5. 2,3,4,5-Tetrahydrodipicolinate => N-Succinyl-2-L-amino-6-oxoheptanedioate. Succinyl-CoA + 2,3,4,5-Tetrahydrodipicolinate + H2O <=> CoA + N-Succinyl-2-L-amino-6-oxoheptanedioate (R04365, EC 2.3.1.117). Catalysed by 2,3,4,5-tetrahydropyridine-2,6-dicarboxylate N-succinyltransferase: dapD (UMN798_0234).
6. N-Succinyl-2-L-amino-6-oxoheptanedioate => N-Succinyl-LL-2,6-diaminoheptanedioate. N-Succinyl-LL-2,6-diaminoheptanedioate + 2-Oxoglutarate <=> N-Succinyl-2-L-amino-6-oxoheptanedioate + L-Glutamate (R04475, EC 2.6.1.17). Catalysed by acetylornithine/N-succinyldiaminopimelate aminotransferase: argD (UMN798_3767).
7. N-Succinyl-LL-2,6-diaminoheptanedioate => LL-2,6-Diaminoheptanedioate. N-Succinyl-LL-2,6-diaminoheptanedioate + H2O <=> Succinate + LL-2,6-Diaminoheptanedioate (R02734, EC 3.5.1.18). Catalysed by succinyl-diaminopimelate desuccinylase: dapE (UMN798_2681).
8. LL-2,6-Diaminoheptanedioate <=> meso-2,6-Diaminoheptanedioate (R02735, EC 5.1.1.7). Catalysed by diaminopimelate epimerase: dapF (UMN798_4285).
9. meso-2,6-Diaminoheptanedioate => L-Lysine. meso-2,6-Diaminoheptanedioate <=> L-Lysine + CO2 (R00451, EC 4.1.1.20). Catalysed by diaminopimelate decarboxylase: lysA (UMN798_3274).

Methionine biosynthesis, aspartate => homoserine => methionine (module M00017, complete in this genome):
1. L-Aspartate => 4-Phospho-L-aspartate. Reaction R00480 (lysC, thrA, metL), as in step 1 of module M00016.
2. 4-Phospho-L-aspartate => L-Aspartate 4-semialdehyde. Reaction R02291 (asd), as in step 2 of module M00016.
3. L-Aspartate 4-semialdehyde => L-Homoserine. L-Homoserine + NAD+ <=> L-Aspartate 4-semialdehyde + NADH + H+ (R01773, EC 1.1.1.3). Catalysed by bifunctional aspartokinase / homoserine dehydrogenase 1: thrA; bifunctional aspartokinase / homoserine dehydrogenase 2: metL. Alternatively: L-Homoserine + NADP+ <=> L-Aspartate 4-semialdehyde + NADPH + H+ (R01775, EC 1.1.1.3). Catalysed by bifunctional aspartokinase / homoserine dehydrogenase 1: thrA; bifunctional aspartokinase / homoserine dehydrogenase 2: metL.
4. L-Homoserine => O-Succinyl-L-homoserine. Succinyl-CoA + L-Homoserine <=> CoA + O-Succinyl-L-homoserine (R01777, EC 2.3.1.46). Catalysed by homoserine O-succinyltransferase/O-acetyltransferase: metA (UMN798_4532).
5. O-Succinyl-L-homoserine => L-Cystathionine. O-Succinyl-L-homoserine + L-Cysteine <=> L-Cystathionine + Succinate (R03260, EC 2.5.1.48). Catalysed by cystathionine gamma-synthase: metB (UMN798_4445).
6. From the product of step 3: L-Homoserine => O-Phospho-L-homoserine. ATP + L-Homoserine <=> ADP + O-Phospho-L-homoserine (R01771, EC 2.7.1.39). Catalysed by homoserine kinase: thrB (UMN798_0002).
7. O-Phospho-L-homoserine => L-Cystathionine. Reaction R13363. No gene is listed for this step.
8. L-Cystathionine => L-Homocysteine. L-Cystathionine + H2O <=> L-Homocysteine + Ammonia + Pyruvate (R01286, EC 4.4.1.13). Catalysed by cysteine-S-conjugate beta-lyase: metC (UMN798_3436); cysteine-S-conjugate beta-lyase: UMN798_1630.
9. L-Homocysteine => L-Methionine. 5-Methyltetrahydrofolate + L-Homocysteine <=> Tetrahydrofolate + L-Methionine (R00946, EC 2.1.1.13). Catalysed by 5-methyltetrahydrofolate--homocysteine methyltransferase: metH (UMN798_4540). Alternatively: 5-Methyltetrahydropteroyltri-L-glutamate + L-Homocysteine <=> Tetrahydropteroyltri-L-glutamate + L-Methionine (R04405, EC 2.1.1.14). Catalysed by 5-methyltetrahydropteroyltriglutamate--homocysteine methyltransferase: metE (UMN798_4303).

Histidine biosynthesis, PRPP => histidine (module M00026, complete in this genome):
1. 5-Phospho-alpha-D-ribose 1-diphosphate => 1-(5-Phospho-D-ribosyl)-ATP. 1-(5-Phospho-D-ribosyl)-ATP + Diphosphate <=> ATP + 5-Phospho-alpha-D-ribose 1-diphosphate (R01071, EC 2.4.2.17). Catalysed by ATP phosphoribosyltransferase: hisG (UMN798_2238).
2. 1-(5-Phospho-D-ribosyl)-ATP => Phosphoribosyl-AMP. 1-(5-Phospho-D-ribosyl)-ATP + H2O <=> Phosphoribosyl-AMP + Diphosphate (R04035, EC 3.6.1.31). Catalysed by phosphoribosyl-AMP cyclohydrolase / phosphoribosyl-ATP pyrophosphohydrolase: hisI (UMN798_2245).
3. Phosphoribosyl-AMP => 5-(5-Phospho-D-ribosylaminoformimino)-1-(5-phosphoribosyl)-imidazole-4-carboxamide. Phosphoribosyl-AMP + H2O <=> 5-(5-Phospho-D-ribosylaminoformimino)-1-(5-phosphoribosyl)-imidazole-4-carboxamide (R04037, EC 3.5.4.19). Catalysed by phosphoribosyl-AMP cyclohydrolase / phosphoribosyl-ATP pyrophosphohydrolase: hisI.
4. 5-(5-Phospho-D-ribosylaminoformimino)-1-(5-phosphoribosyl)-imidazole-4-carboxamide <=> N-(5'-Phospho-D-1'-ribulosylformimino)-5-amino-1-(5''-phospho-D-ribosyl)-4-imidazolecarboxamide (R04640, EC 5.3.1.16). Catalysed by phosphoribosylformimino-5-aminoimidazole carboxamide ribotide isomerase: hisA (UMN798_2243).
5. N-(5'-Phospho-D-1'-ribulosylformimino)-5-amino-1-(5''-phospho-D-ribosyl)-4-imidazolecarboxamide => D-erythro-1-(Imidazol-4-yl)glycerol 3-phosphate. N-(5'-Phospho-D-1'-ribulosylformimino)-5-amino-1-(5''-phospho-D-ribosyl)-4-imidazolecarboxamide + L-Glutamine <=> D-erythro-1-(Imidazol-4-yl)glycerol 3-phosphate + 1-(5'-Phosphoribosyl)-5-amino-4-imidazolecarboxamide + L-Glutamate (R04558, EC 4.3.2.10). Catalysed by imidazole glycerol-phosphate synthase subunit HisF: hisF (UMN798_2244); imidazole glycerol-phosphate synthase subunit HisH: hisH (UMN798_2242).
6. D-erythro-1-(Imidazol-4-yl)glycerol 3-phosphate => 3-(Imidazol-4-yl)-2-oxopropyl phosphate. D-erythro-1-(Imidazol-4-yl)glycerol 3-phosphate <=> 3-(Imidazol-4-yl)-2-oxopropyl phosphate + H2O (R03457, EC 4.2.1.19). Catalysed by imidazoleglycerol-phosphate dehydratase / histidinol-phosphatase: hisB (UMN798_2241).
7. 3-(Imidazol-4-yl)-2-oxopropyl phosphate => L-Histidinol phosphate. L-Histidinol phosphate + 2-Oxoglutarate <=> 3-(Imidazol-4-yl)-2-oxopropyl phosphate + L-Glutamate (R03243, EC 2.6.1.9). Catalysed by histidinol-phosphate aminotransferase: hisC (UMN798_2240).
8. L-Histidinol phosphate => L-Histidinol. L-Histidinol phosphate + H2O <=> L-Histidinol + Orthophosphate (R03013, EC 3.1.3.15). Catalysed by imidazoleglycerol-phosphate dehydratase / histidinol-phosphatase: hisB.
9. L-Histidinol => L-Histidinal. L-Histidinol + NAD+ <=> L-Histidinal + NADH + H+ (R03012, EC 1.1.1.23). Catalysed by histidinol dehydrogenase: hisD (UMN798_2239).
10. L-Histidinal => L-Histidine. L-Histidinal + H2O + NAD+ <=> L-Histidine + NADH + H+ (R01163, EC 1.1.1.23). Catalysed by histidinol dehydrogenase: hisD.

Shikimate pathway, phosphoenolpyruvate + erythrose-4P => chorismate (module M00022, complete in this genome):
1. Phosphoenolpyruvate + D-Erythrose 4-phosphate => 2-Dehydro-3-deoxy-D-arabino-heptonate 7-phosphate. Phosphoenolpyruvate + D-Erythrose 4-phosphate + H2O <=> 2-Dehydro-3-deoxy-D-arabino-heptonate 7-phosphate + Orthophosphate (R01826, EC 2.5.1.54). Catalysed by 3-deoxy-7-phosphoheptulonate synthase: aroG (UMN798_0824), aroH (UMN798_1403), aroF (UMN798_2877).
2. 2-Dehydro-3-deoxy-D-arabino-heptonate 7-phosphate => 3-Dehydroquinate. 2-Dehydro-3-deoxy-D-arabino-heptonate 7-phosphate <=> 3-Dehydroquinate + Orthophosphate (R03083, EC 4.2.3.4). Catalysed by 3-dehydroquinate synthase: aroB (UMN798_3788).
3. 3-Dehydroquinate => 3-Dehydroshikimate. 3-Dehydroquinate <=> 3-Dehydroshikimate + H2O (R03084, EC 4.2.1.10). Catalysed by 3-dehydroquinate dehydratase I: aroD (UMN798_1415).
4. 3-Dehydroshikimate => Shikimate. Shikimate + NADP+ <=> 3-Dehydroshikimate + NADPH + H+ (R02413, EC 1.1.1.25). Catalysed by shikimate dehydrogenase: aroE (UMN798_3701), UMN798_4194.
5. Shikimate => Shikimate 3-phosphate. ATP + Shikimate <=> ADP + Shikimate 3-phosphate (R02412, EC 2.7.1.71). Catalysed by shikimate kinase: aroL (UMN798_0427), aroK (UMN798_3789).
6. Shikimate 3-phosphate => 5-O-(1-Carboxyvinyl)-3-phosphoshikimate. Phosphoenolpyruvate + Shikimate 3-phosphate <=> Orthophosphate + 5-O-(1-Carboxyvinyl)-3-phosphoshikimate (R03460, EC 2.5.1.19). Catalysed by 3-phosphoshikimate 1-carboxyvinyltransferase: aroA (UMN798_1016).
7. 5-O-(1-Carboxyvinyl)-3-phosphoshikimate => Chorismate. 5-O-(1-Carboxyvinyl)-3-phosphoshikimate <=> Chorismate + Orthophosphate (R01714, EC 4.2.3.5). Catalysed by chorismate synthase: aroC (UMN798_2571).

Tryptophan biosynthesis, chorismate => tryptophan (module M00023, complete in this genome):
1. Chorismate => Anthranilate. Chorismate + Ammonia <=> Anthranilate + Pyruvate + H2O (R00985, EC 4.1.3.27). Catalysed by anthranilate synthase component I: trpE (UMN798_1814); anthranilate synthase/phosphoribosyltransferase: trpD (UMN798_1815). Alternatively: Chorismate + L-Glutamine <=> Anthranilate + Pyruvate + L-Glutamate (R00986, EC 4.1.3.27). Catalysed by anthranilate synthase component I: trpE; anthranilate synthase/phosphoribosyltransferase: trpD.
2. Anthranilate => N-(5-Phospho-D-ribosyl)anthranilate. N-(5-Phospho-D-ribosyl)anthranilate + Diphosphate <=> Anthranilate + 5-Phospho-alpha-D-ribose 1-diphosphate (R01073, EC 2.4.2.18). Catalysed by anthranilate synthase/phosphoribosyltransferase: trpD.
3. N-(5-Phospho-D-ribosyl)anthranilate <=> 1-(2-Carboxyphenylamino)-1-deoxy-D-ribulose 5-phosphate (R03509, EC 5.3.1.24). Catalysed by indole-3-glycerol phosphate synthase / phosphoribosylanthranilate isomerase: trpC (UMN798_1816).
4. 1-(2-Carboxyphenylamino)-1-deoxy-D-ribulose 5-phosphate => Indoleglycerol phosphate. 1-(2-Carboxyphenylamino)-1-deoxy-D-ribulose 5-phosphate <=> Indoleglycerol phosphate + CO2 + H2O (R03508, EC 4.1.1.48). Catalysed by indole-3-glycerol phosphate synthase / phosphoribosylanthranilate isomerase: trpC.
5. Indoleglycerol phosphate => L-Tryptophan. L-Serine + Indoleglycerol phosphate <=> L-Tryptophan + D-Glyceraldehyde 3-phosphate + H2O (R02722, EC 4.2.1.20). Catalysed by tryptophan synthase alpha chain: trpA (UMN798_1818); tryptophan synthase beta chain: trpB (UMN798_1817).

Glycolysis, core module involving three-carbon compounds (module M00002, complete in this genome):
1. Glycerone phosphate <=> D-Glyceraldehyde 3-phosphate. D-Glyceraldehyde 3-phosphate <=> Glycerone phosphate (R01015, EC 5.3.1.1). Catalysed by triosephosphate isomerase (TIM): tpiA (UMN798_4424).
2. D-Glyceraldehyde 3-phosphate <=> 3-Phospho-D-glyceroyl phosphate. D-Glyceraldehyde 3-phosphate + Orthophosphate + NAD+ <=> 3-Phospho-D-glyceroyl phosphate + NADH + H+ (R01061, EC 1.2.1.12). Catalysed by glyceraldehyde 3-phosphate dehydrogenase (phosphorylating): gapA (UMN798_1345).
3. 3-Phospho-D-glyceroyl phosphate <=> 3-Phospho-D-glycerate. ATP + 3-Phospho-D-glycerate <=> ADP + 3-Phospho-D-glyceroyl phosphate (R01512, EC 2.7.2.3). Catalysed by phosphoglycerate kinase: pgk (UMN798_3337).
4. 3-Phospho-D-glycerate <=> 2-Phospho-D-glycerate. 2-Phospho-D-glycerate <=> 3-Phospho-D-glycerate (R01518, EC 5.4.2.11, 5.4.2.12). Catalysed by 2,3-bisphosphoglycerate-dependent phosphoglycerate mutase: gpmA (UMN798_0837); 2,3-bisphosphoglycerate-independent phosphoglycerate mutase: UMN798_4024; 2,3-bisphosphoglycerate-dependent phosphoglycerate mutase: gpmB (UMN798_4960).
5. 2-Phospho-D-glycerate <=> Phosphoenolpyruvate. 2-Phospho-D-glycerate <=> Phosphoenolpyruvate + H2O (R00658, EC 4.2.1.11). Catalysed by enolase 1/2/3: eno (UMN798_3209).
6. Phosphoenolpyruvate => Pyruvate. ATP + Pyruvate <=> ADP + Phosphoenolpyruvate (R00200, EC 2.7.1.40). Catalysed by pyruvate kinase: pykF (UMN798_1436), pykA (UMN798_1990).

Ornithine biosynthesis, glutamate => ornithine (module M00028, complete in this genome):
1. L-Glutamate => N-Acetyl-L-glutamate. Acetyl-CoA + L-Glutamate <=> CoA + N-Acetyl-L-glutamate (R00259, EC 2.3.1.1). Catalysed by amino-acid N-acetyltransferase: argA (UMN798_3251).
2. N-Acetyl-L-glutamate => N-Acetyl-L-glutamate 5-phosphate. ATP + N-Acetyl-L-glutamate <=> ADP + N-Acetyl-L-glutamate 5-phosphate (R02649, EC 2.7.2.8). Catalysed by acetylglutamate kinase: argB (UMN798_4468).
3. N-Acetyl-L-glutamate 5-phosphate => N-Acetyl-L-glutamate 5-semialdehyde. N-Acetyl-L-glutamate 5-semialdehyde + Orthophosphate + NADP+ <=> N-Acetyl-L-glutamate 5-phosphate + NADPH + H+ (R03443, EC 1.2.1.38). Catalysed by N-acetyl-gamma-glutamyl-phosphate reductase: argC (UMN798_4467).
4. N-Acetyl-L-glutamate 5-semialdehyde => N-Acetylornithine. N-Acetylornithine + 2-Oxoglutarate <=> N-Acetyl-L-glutamate 5-semialdehyde + L-Glutamate (R02283, EC 2.6.1.11). Catalysed by acetylornithine/N-succinyldiaminopimelate aminotransferase: argD.
5. N-Acetylornithine => L-Ornithine. N-Acetylornithine + H2O <=> Acetate + L-Ornithine (R00669, EC 3.5.1.16). Catalysed by acetylornithine deacetylase: argE (UMN798_4466).

Pentose phosphate pathway, non-oxidative phase, fructose-6P => ribose-5P (module M00007, complete in this genome):
1. D-Fructose 6-phosphate + D-Glyceraldehyde 3-phosphate <=> D-Erythrose 4-phosphate + D-Xylulose 5-phosphate (R01067, EC 2.2.1.1). Catalysed by transketolase: UMN798_2526, UMN798_2527, tktB (UMN798_2670), tktA (UMN798_3344).
2. D-Erythrose 4-phosphate + D-Fructose 6-phosphate <=> Sedoheptulose 7-phosphate + D-Glyceraldehyde 3-phosphate. Sedoheptulose 7-phosphate + D-Glyceraldehyde 3-phosphate <=> D-Erythrose 4-phosphate + D-Fructose 6-phosphate (R08575, EC 2.2.1.2). Catalysed by transaldolase: talB (UMN798_0006), tal (UMN798_2669).
3. Sedoheptulose 7-phosphate + D-Glyceraldehyde 3-phosphate <=> D-Ribose 5-phosphate + D-Xylulose 5-phosphate (R01641, EC 2.2.1.1). Catalysed by transketolase: UMN798_2526, UMN798_2527, tktB, tktA.
4. D-Xylulose 5-phosphate <=> D-Ribulose 5-phosphate. D-Ribulose 5-phosphate <=> D-Xylulose 5-phosphate (R01529, EC 5.1.3.1). Catalysed by ribulose-phosphate 3-epimerase: rpe (UMN798_3785), UMN798_4423.
5. D-Ribulose 5-phosphate <=> D-Ribose 5-phosphate. D-Ribose 5-phosphate <=> D-Ribulose 5-phosphate (R01056, EC 5.3.1.6). Catalysed by ribose 5-phosphate isomerase A: rpiA (UMN798_3329).

Formaldehyde assimilation, ribulose monophosphate pathway (module M00345, complete in this genome):
1. D-Ribulose 5-phosphate + Formaldehyde <=> D-arabino-Hex-3-ulose 6-phosphate (R05338, EC 4.1.2.43). Catalysed by 3-hexulose-6-phosphate synthase: hxlA (UMN798_2989).
2. D-arabino-Hex-3-ulose 6-phosphate <=> D-Fructose 6-phosphate (R05339, EC 5.3.1.27). Catalysed by 6-phospho-3-hexuloisomerase: hxlB (UMN798_2990).
3. D-Fructose 6-phosphate <=> D-Fructose 1,6-bisphosphate. ATP + D-Fructose 6-phosphate <=> ADP + D-Fructose 1,6-bisphosphate (R00756, EC 2.7.1.11). Catalysed by 6-phosphofructokinase 1: pfkA (UMN798_4406); 6-phosphofructokinase 2: pfkB (UMN798_1383).
4. D-Fructose 1,6-bisphosphate <=> D-Glyceraldehyde 3-phosphate. D-Fructose 1,6-bisphosphate <=> Glycerone phosphate + D-Glyceraldehyde 3-phosphate (R01068, EC 4.1.2.13). Catalysed by fructose-bisphosphate aldolase, class II: fba (UMN798_3336); fructose-bisphosphate aldolase, class I: fbaB (UMN798_2312).

Serine biosynthesis, glycerate-3P => serine (module M00020, complete in this genome):
1. 3-Phospho-D-glycerate <=> 3-Phosphonooxypyruvate. 3-Phospho-D-glycerate + NAD+ <=> 3-Phosphonooxypyruvate + NADH + H+ (R01513, EC 1.1.1.95). Catalysed by D-3-phosphoglycerate dehydrogenase / 2-oxoglutarate reductase: serA (UMN798_3328).
2. 3-Phosphonooxypyruvate <=> O-Phospho-L-serine. O-Phospho-L-serine + 2-Oxoglutarate <=> 3-Phosphonooxypyruvate + L-Glutamate (R04173, EC 2.6.1.52). Catalysed by phosphoserine aminotransferase: serC (UMN798_1015).
3. O-Phospho-L-serine => L-Serine. O-Phospho-L-serine + H2O <=> L-Serine + Orthophosphate (R00582, EC 3.1.3.3). Catalysed by phosphoserine phosphatase: serB (UMN798_4953).

Phenylalanine biosynthesis, chorismate => phenylpyruvate => phenylalanine (module M00024, complete in this genome):
1. Chorismate <=> Prephenate (R01715, EC 5.4.99.5). Catalysed by chorismate mutase: aroQ (UMN798_1317); chorismate mutase / prephenate dehydratase: pheA (UMN798_2874); chorismate mutase / prephenate dehydrogenase: tyrA (UMN798_2876).
2. Prephenate => Phenylpyruvate. Prephenate <=> Phenylpyruvate + H2O + CO2 (R01373, EC 4.2.1.51). Catalysed by chorismate mutase / prephenate dehydratase: pheA.
3. Phenylpyruvate => L-Phenylalanine. L-Phenylalanine + 2-Oxoglutarate <=> Phenylpyruvate + L-Glutamate (R00694, EC 2.6.1.1, 2.6.1.57, 2.6.1.9). Catalysed by aspartate aminotransferase: aspC (UMN798_1037); histidinol-phosphate aminotransferase: hisC; aromatic-amino-acid transaminase: tyrB (UMN798_4607).

Tyrosine biosynthesis, chorismate => HPP => tyrosine (module M00025, complete in this genome):
1. Chorismate => Prephenate. Reaction R01715 (aroQ, pheA, tyrA), as in step 1 of module M00024.
2. Prephenate => 3-(4-Hydroxyphenyl)pyruvate. Prephenate + NAD+ <=> 3-(4-Hydroxyphenyl)pyruvate + CO2 + NADH + H+ (R01728, EC 1.3.1.12). Catalysed by chorismate mutase / prephenate dehydrogenase: tyrA.
3. 3-(4-Hydroxyphenyl)pyruvate => L-Tyrosine. L-Tyrosine + 2-Oxoglutarate <=> 3-(4-Hydroxyphenyl)pyruvate + L-Glutamate (R00734, EC 2.6.1.1, 2.6.1.57, 2.6.1.9). Catalysed by aspartate aminotransferase: aspC; histidinol-phosphate aminotransferase: hisC; aromatic-amino-acid transaminase: tyrB.

Citrate cycle, first carbon oxidation, oxaloacetate => 2-oxoglutarate (module M00010, complete in this genome):
1. Oxaloacetate + Acetyl-CoA => Citrate. Citrate + CoA <=> Acetyl-CoA + H2O + Oxaloacetate (R00351, EC 2.3.3.1, 2.3.3.5). Catalysed by citrate synthase: gltA (UMN798_0790); 2-methylcitrate synthase: prpC (UMN798_0404).
2. Citrate => Isocitrate. Citrate <=> cis-Aconitate + H2O (R01325, EC 4.2.1.3). Catalysed by aconitate hydratase: acnA (UMN798_1801); aconitate hydratase 2 / 2-methylisocitrate dehydratase: acnB (UMN798_0177). Then: Isocitrate <=> cis-Aconitate + H2O (R01900, EC 4.2.1.3). Catalysed by aconitate hydratase: acnA; aconitate hydratase 2 / 2-methylisocitrate dehydratase: acnB. Alternatively: Citrate <=> Isocitrate (R01324, EC 4.2.1.3). Catalysed by aconitate hydratase: acnA; aconitate hydratase 2 / 2-methylisocitrate dehydratase: acnB.
3. Isocitrate => 2-Oxoglutarate. Isocitrate + NADP+ <=> Oxalosuccinate + NADPH + H+ (R01899, EC 1.1.1.42). Catalysed by isocitrate dehydrogenase: icdA (UMN798_1286). Then: Oxalosuccinate <=> 2-Oxoglutarate + CO2 (R00268, EC 1.1.1.42). Catalysed by isocitrate dehydrogenase: icdA. Alternatively: Isocitrate + NADP+ <=> 2-Oxoglutarate + CO2 + NADPH + H+ (R00267, EC 1.1.1.42). Catalysed by isocitrate dehydrogenase: icdA.

Proline biosynthesis, glutamate => proline (module M00015, complete in this genome):
1. L-Glutamate => L-Glutamyl 5-phosphate. ATP + L-Glutamate <=> ADP + L-Glutamyl 5-phosphate (R00239, EC 2.7.2.11). Catalysed by glutamate 5-kinase: proB (UMN798_0354).
2. L-Glutamyl 5-phosphate => L-Glutamate 5-semialdehyde. L-Glutamate 5-semialdehyde + Orthophosphate + NADP+ <=> L-Glutamyl 5-phosphate + NADPH + H+ (R03313, EC 1.2.1.41). Catalysed by glutamate-5-semialdehyde dehydrogenase: proA (UMN798_0355).
3. L-Glutamate 5-semialdehyde => (S)-1-Pyrroline-5-carboxylate. L-Glutamate 5-semialdehyde <=> (S)-1-Pyrroline-5-carboxylate + H2O (R03314). Non-enzymatic.
4. (S)-1-Pyrroline-5-carboxylate => L-Proline. L-Proline + NADP+ <=> (S)-1-Pyrroline-5-carboxylate + NADPH + H+ (R01251, EC 1.5.1.2). Catalysed by pyrroline-5-carboxylate reductase: proC (UMN798_0424).

Arginine biosynthesis, ornithine => arginine (module M00844, complete in this genome):
1. Carbamoyl phosphate + L-Ornithine => L-Citrulline. Carbamoyl phosphate + L-Ornithine <=> Orthophosphate + L-Citrulline (R01398, EC 2.1.3.3). Catalysed by ornithine carbamoyltransferase: UMN798_4834, UMN798_4838.
2. L-Citrulline + L-Aspartate => N-(L-Arginino)succinate. ATP + L-Citrulline + L-Aspartate <=> AMP + Diphosphate + N-(L-Arginino)succinate (R01954, EC 6.3.4.5). Catalysed by argininosuccinate synthase: argG (UMN798_3579).
3. N-(L-Arginino)succinate => L-Arginine + Fumarate. N-(L-Arginino)succinate <=> Fumarate + L-Arginine (R01086, EC 4.3.2.1). Catalysed by argininosuccinate lyase: argH (UMN798_4469).

Cysteine biosynthesis, serine => cysteine (module M00021, complete in this genome):
1. L-Serine => O-Acetyl-L-serine. L-Serine + Acetyl-CoA <=> O-Acetyl-L-serine + CoA (R00586, EC 2.3.1.30). Catalysed by serine O-acetyltransferase: cysE (UMN798_4019).
2. O-Acetyl-L-serine + Hydrogen sulfide => L-Cysteine. O-Acetyl-L-serine + Hydrogen sulfide <=> L-Cysteine + Acetate (R00897, EC 2.5.1.47). Catalysed by cysteine synthase: UMN798_0502, cysK (UMN798_2624).

Isoleucine biosynthesis, pyruvate => 2-oxobutanoate (module M00535, partly present):
1. Pyruvate => (R)-2-Methylmalate. Reaction R07399. No gene is listed for this step.
2. (R)-2-Methylmalate => 2-Methylmaleate. (R)-2-Methylmalate <=> 2-Methylmaleate + H2O (R03896, EC 4.2.1.35). Catalysed by 3-isopropylmalate/(R)-2-methylmalate dehydratase large subunit: leuC (UMN798_0123), leuC2 (UMN798_0362); 3-isopropylmalate/(R)-2-methylmalate dehydratase small subunit: leuD (UMN798_0122), leuD2 (UMN798_0364).
3. 2-Methylmaleate => D-erythro-3-Methylmalate. 2-Methylmaleate + H2O <=> D-erythro-3-Methylmalate (R03898, EC 4.2.1.35). Catalysed by 3-isopropylmalate/(R)-2-methylmalate dehydratase large subunit: leuC, leuC2; 3-isopropylmalate/(R)-2-methylmalate dehydratase small subunit: leuD, leuD2.
4. D-erythro-3-Methylmalate => 2-Oxobutanoate. 2-Oxobutanoate + CO2 + NADH + H+ <=> D-erythro-3-Methylmalate + NAD+ (R00994, EC 1.1.1.85). Catalysed by 3-isopropylmalate dehydrogenase: leuB (UMN798_0124).

Cysteine biosynthesis, methionine => cysteine (module M00609, partly present):
1. L-Methionine => S-Adenosyl-L-methionine. Orthophosphate + Diphosphate + S-Adenosyl-L-methionine <=> ATP + L-Methionine + H2O (R00177, EC 2.5.1.6). Catalysed by S-adenosylmethionine synthetase: metK (UMN798_3359).
2. S-Adenosyl-L-methionine => S-Adenosyl-L-homocysteine. Reaction R10404. No gene is listed for this step.
3. S-Adenosyl-L-homocysteine => S-Ribosyl-L-homocysteine. S-Adenosyl-L-homocysteine + H2O <=> S-Ribosyl-L-homocysteine + Adenine (R00194, EC 3.2.2.9). Catalysed by adenosylhomocysteine nucleosidase: mtn (UMN798_0228).
4. S-Ribosyl-L-homocysteine => L-Homocysteine. S-Ribosyl-L-homocysteine <=> (S)-4,5-Dihydroxypentane-2,3-dione + L-Homocysteine (R01291, EC 4.4.1.21). Catalysed by S-ribosylhomocysteine lyase: luxS (UMN798_3061).
5. L-Homocysteine => L-Cystathionine. Reaction R10305. No gene is listed for this step.
6. L-Cystathionine => L-Cysteine. Reaction R01001. No gene is listed for this step.

Further reactions:
* N-Acetyl-L-citrulline => L-Citrulline. N-Acetyl-L-citrulline + H2O <=> Acetate + L-Citrulline (R09107, EC 3.5.1.16). Catalysed by acetylornithine deacetylase: argE.
* L-Threonine => 2-Oxobutanoate. L-Threonine <=> 2-Oxobutanoate + Ammonia (R00996, EC 4.3.1.19). Catalysed by threonine dehydratase: tdcB (UMN798_3528), ilvA (UMN798_4242).
* O-Phospho-L-homoserine => L-Threonine. O-Phospho-L-homoserine + H2O <=> L-Threonine + Orthophosphate (R01466, EC 4.2.3.1). Catalysed by threonine synthase: thrC (UMN798_0003).
* Prephenate => L-Arogenate. Oxaloacetate + L-Arogenate <=> L-Aspartate + Prephenate (R01731, EC 2.6.1.57). Catalysed by aromatic-amino-acid transaminase: tyrB.
* L-Arogenate => L-Phenylalanine. L-Arogenate <=> L-Phenylalanine + H2O + CO2 (R00691, EC 4.2.1.51). Catalysed by chorismate mutase / prephenate dehydratase: pheA.
* D-Ribose 5-phosphate => 5-Phospho-alpha-D-ribose 1-diphosphate. ATP + D-Ribose 5-phosphate <=> AMP + 5-Phospho-alpha-D-ribose 1-diphosphate (R01049, EC 2.7.6.1). Catalysed by ribose-phosphate pyrophosphokinase: prs (UMN798_1874).
* 3-Methyl-2-oxobutanoic acid => alpha-Isopropylmalate. alpha-Isopropylmalate + CoA <=> Acetyl-CoA + 3-Methyl-2-oxobutanoic acid + H2O (R01213, EC 2.3.3.13). Catalysed by 2-isopropylmalate synthase: leuA (UMN798_0125).
* alpha-Isopropylmalate => (2R,3S)-3-Isopropylmalate. (2R,3S)-3-Isopropylmalate <=> alpha-Isopropylmalate (R10170, EC 4.2.1.33). Catalysed by 3-isopropylmalate/(R)-2-methylmalate dehydratase large subunit: leuC, leuC2; 3-isopropylmalate/(R)-2-methylmalate dehydratase small subunit: leuD, leuD2.
* (2R,3S)-3-Isopropylmalate => 4-Methyl-2-oxopentanoate. (2R,3S)-3-Isopropylmalate + NAD+ <=> 4-Methyl-2-oxopentanoate + CO2 + NADH + H+ (R10052, EC 1.1.1.85). Catalysed by 3-isopropylmalate dehydrogenase: leuB.
* L-Aspartate <=> Oxaloacetate. L-Aspartate + 2-Oxoglutarate <=> Oxaloacetate + L-Glutamate (R00355, EC 2.6.1.1). Catalysed by aspartate aminotransferase: aspC.
* L-Aspartate => L-Asparagine. ATP + L-Aspartate + Ammonia <=> AMP + Diphosphate + L-Asparagine (R00483, EC 6.3.1.1). Catalysed by aspartate--ammonia ligase: asnA (UMN798_4213).
* L-Aspartate => L-Asparagine. ATP + L-Aspartate + L-Glutamine + H2O <=> AMP + Diphosphate + L-Asparagine + L-Glutamate (R00578, EC 6.3.5.4). Catalysed by asparagine synthase (glutamine-hydrolysing): asnB (UMN798_0735).
* L-Glutamate => L-Glutamine. ATP + L-Glutamate + Ammonia <=> ADP + Orthophosphate + L-Glutamine (R00253, EC 6.3.1.2). Catalysed by glutamine synthetase: glnA (UMN798_4345).
* L-Glutamine => L-Glutamate. 2 L-Glutamate + NADP+ <=> L-Glutamine + 2-Oxoglutarate + NADPH + H+ (R00114, EC 1.4.1.13). Catalysed by glutamate synthase (NADPH) large chain: gltB (UMN798_3622); glutamate synthase (NADPH) small chain: gltD (UMN798_3623).
* L-Threonine <=> Glycine. L-Threonine <=> Glycine + Acetaldehyde (R00751, EC 4.1.2.48). Catalysed by threonine aldolase: ybjU (UMN798_0972).
* Glycine <=> L-Serine. 5,10-Methylenetetrahydrofolate + Glycine + H2O <=> Tetrahydrofolate + L-Serine (R00945, EC 2.1.2.1). Catalysed by glycine hydroxymethyltransferase: glyA (UMN798_2759).
* L-Serine => Pyruvate. L-Serine <=> Pyruvate + Ammonia (R00220, EC 4.3.1.17, 4.3.1.19). Catalysed by L-serine dehydratase: sdaA (UMN798_1922), sdaC (UMN798_2371), sdaB (UMN798_3229), tdcG (UMN798_3524); threonine dehydratase: tdcB, ilvA.
* 2-Oxoglutarate <=> L-Glutamate. L-Alanine + 2-Oxoglutarate <=> Pyruvate + L-Glutamate (R00258, EC 2.6.1.2). Catalysed by alanine-synthesizing transaminase: UMN798_2516.
* (S)-1-Pyrroline-5-carboxylate => L-Proline. L-Proline + NAD+ <=> (S)-1-Pyrroline-5-carboxylate + NADH + H+ (R01248, EC 1.5.1.2). Catalysed by pyrroline-5-carboxylate reductase: proC.
* O-Phospho-L-serine => L-Cysteine. O-Phospho-L-serine + Hydrogen sulfide <=> L-Cysteine + Orthophosphate (R07274, EC 2.5.1.47). Catalysed by cysteine synthase: UMN798_0502, cysK.
* O-Acetyl-L-serine => S-Sulfo-L-cysteine. O-Acetyl-L-serine + Thiosulfate <=> S-Sulfo-L-cysteine + Acetate (R03132, EC 2.5.1.144). Catalysed by S-sulfo-L-cysteine synthase (O-acetyl-L-serine-dependent): cysM (UMN798_2635).
* L-Histidinol => L-Histidine. L-Histidinol + 2 NAD+ + H2O <=> L-Histidine + 2 NADH + 2 H+ (R01158, EC 1.1.1.23). Catalysed by histidinol dehydrogenase: hisD.
* L-Leucine <=> 4-Methyl-2-oxopentanoate. L-Leucine + 2-Oxoglutarate <=> 4-Methyl-2-oxopentanoate + L-Glutamate (R01090, EC 2.6.1.42). Catalysed by branched-chain amino acid aminotransferase: ilvE.

Modules complete in this genome:
* Valine/isoleucine biosynthesis, pyruvate => valine / 2-oxobutanoate => isoleucine (M00019)
* Serine biosynthesis, glycerate-3P => serine (M00020)
* Cysteine biosynthesis, serine => cysteine (M00021)
* Shikimate pathway, phosphoenolpyruvate + erythrose-4P => chorismate (M00022)
* Tryptophan biosynthesis, chorismate => tryptophan (M00023)
* Phenylalanine biosynthesis, chorismate => phenylpyruvate => phenylalanine (M00024)
* Tyrosine biosynthesis, chorismate => HPP => tyrosine (M00025)
* Histidine biosynthesis, PRPP => histidine (M00026)
* Ornithine biosynthesis, glutamate => ornithine (M00028)
* Formaldehyde assimilation, ribulose monophosphate pathway (M00345)
* Citrate cycle, first carbon oxidation, oxaloacetate => 2-oxoglutarate (M00010)
* Glycolysis, core module involving three-carbon compounds (M00002)
* PRPP biosynthesis, ribose-5P => PRPP (M00005)
* Pentose phosphate pathway, non-oxidative phase, fructose-6P => ribose-5P (M00007)
* Proline biosynthesis, glutamate => proline (M00015)
* Lysine biosynthesis, succinyl-DAP pathway, aspartate => lysine (M00016)
* Methionine biosynthesis, aspartate => homoserine => methionine (M00017)
* Threonine biosynthesis, aspartate => homoserine => threonine (M00018)
* Isoleucine biosynthesis, threonine => 2-oxobutanoate => isoleucine (M00570)
* Pentose phosphate pathway, archaea, fructose-6P => ribose-5P (M00580)
* Leucine biosynthesis, 2-oxoisovalerate => 2-oxoisocaproate (M00432)
* Arginine biosynthesis, ornithine => arginine (M00844)
